Fatty Acid Degradation in Yarrowia lipolytica CLIB122
Subsystem of Model Exported from COBRA Toolbox (hongzhonglu/Unified_Yeast_GEMs_Database), a genome-scale metabolic model of Yarrowia lipolytica CLIB122. It holds 42 reactions and 12 genes.

reaction | equation | compartment | EC | gene rule | PMID
acyl CoA oxidase hexacanoyl CoA peroxisomal | O2 + Hexacosanoyl CoA n C260CoA => Hydrogen_peroxide + trans Hexacos 2 enoyl CoA | peroxisome | - | COBRAProtein33 [YALI0E32835g] or COBRAProtein31 [YALI0E06567g] or COBRAProtein30 [YALI0D24750g] or COBRAProtein29 [YALI0C23859g] or COBRAProtein32 [YALI0E27654g] or COBRAProtein34 [YALI0F10857g] | -
3 hydroxyacyl CoA dehydratase 3 hydroxyhexacosyl CoA peroxisomal | trans Hexacos 2 enoyl CoA + H2O <=> S 3 Hydroxyhexacosyl CoA | peroxisome | 4.2.1.17 | COBRAProtein242 [YALI0B10406g] | -
3 hydroxyacyl CoA dehydrogenase 3 oxohexacosyl CoA peroxisomal | S 3 Hydroxyhexacosyl CoA + NAD+ <=> H + 3 Oxohexacosyl CoA + Nicotinamide adenine dinucleotide reduced | peroxisome | 1.1.1.35 | COBRAProtein370 [YALI0E15378p] | -
acetyl CoA acyltransferase tetracosanoyl CoA peroxisomal | Coenzyme_A + 3 Oxohexacosyl CoA => Acetyl_CoA + tetracosanoyl CoA n C240CoA | peroxisome | - | COBRAProtein21 [YALI0E18568g] | -
fatty acid oxidation tetradecansoyl CoA peroxisomal | 3 Coenzyme_A + tetracosanoyl CoA n C240CoA + 3 O2 + 3 H2O + 3 NAD+ => 3 H + 3 Acetyl_CoA + 3 Hydrogen_peroxide + Stearoyl CoA n C180CoA + 3 Nicotinamide adenine dinucleotide reduced | peroxisome | - | - | -
acyl CoA oxidase octadecanoyl CoA peroxisomal | O2 + Stearoyl CoA n C180CoA => Hydrogen_peroxide + trans Octadec 2 enoyl CoA | peroxisome | - | COBRAProtein33 [YALI0E32835g] or COBRAProtein31 [YALI0E06567g] or COBRAProtein30 [YALI0D24750g] or COBRAProtein29 [YALI0C23859g] or COBRAProtein32 [YALI0E27654g] or COBRAProtein34 [YALI0F10857g] | -
3 hydroxyacyl CoA dehydratase 3 hydroxyoctadecanoyl CoA peroxisomal | S 3 Hydroxyoctadecanoyl CoA <=> trans Octadec 2 enoyl CoA + H2O | peroxisome | 4.2.1.134, 4.2.1.17 | COBRAProtein242 [YALI0B10406g] | -
3 hydroxyacyl CoA dehydrogenase 3 oxodecanoyl CoA peroxisomal | H + 3 Oxodecanoyl CoA + Nicotinamide adenine dinucleotide reduced <=> S 3 Hydroxydecanoyl CoA + NAD+ | peroxisome | 1.1.1.211, 1.1.1.35 | COBRAProtein370 [YALI0E15378p] | -
3 hydroxyacyl CoA dehydratase 3 hydroxydecanoyl CoA peroxisomal | S 3 Hydroxydecanoyl CoA <=> trans Dec 2 enoyl CoA + H2O | peroxisome | 4.2.1.17, 4.2.1.74 | COBRAProtein242 [YALI0B10406g] | -
3 hydroxyacyl CoA dehydrogenase 3 oxodecanoyl CoA peroxisomal | H + 3 Oxododecanoyl CoA + Nicotinamide adenine dinucleotide reduced <=> S 3 Hydroxydodecanoyl CoA + NAD+ | peroxisome | 1.1.1.211, 1.1.1.35 | COBRAProtein370 [YALI0E15378p] | -
3 hydroxyacyl CoA dehydratase 3 hydroxydodecanoyl CoA peroxisomal | S 3 Hydroxydodecanoyl CoA <=> trans Dodec 2 enoyl CoA + H2O | peroxisome | 4.2.1.17, 4.2.1.74 | COBRAProtein242 [YALI0B10406g] | -
3 Hydroxyacyl CoA dehydrogenase 3 oxotetradecanoyl CoA peroxisomal | H + 3 Oxotetradecanoyl CoA + Nicotinamide adenine dinucleotide reduced <=> S 3 Hydroxytetradecanoyl CoA + NAD+ | peroxisome | 1.1.1.211, 1.1.1.35 | COBRAProtein370 [YALI0E15378p] | -
3 hydroxyacyl CoA dehydratase 3 hydroxytetradecanoyl CoA peroxisomal | S 3 Hydroxytetradecanoyl CoA <=> trans Tetradec 2 enoyl CoA + H2O | peroxisome | 4.2.1.17, 4.2.1.74 | COBRAProtein242 [YALI0B10406g] | -
3 hydroxyacyl CoA dehydrogenase 3 oxohexadecanoyl CoA peroxisomal | H + 3 Oxohexadecanoyl CoA + Nicotinamide adenine dinucleotide reduced <=> S 3 Hydroxyhexadecanoyl CoA + NAD+ | peroxisome | 1.1.1.211, 1.1.1.35 | COBRAProtein370 [YALI0E15378p] | -
3 hydroxyacyl CoA dehydratase 3 hydroxyhexadecanoyl CoA peroxisomal | S 3 Hydroxyhexadecanoyl CoA <=> trans Hexadec 2 enoyl CoA + H2O | peroxisome | 4.2.1.17, 4.2.1.74 | COBRAProtein242 [YALI0B10406g] | -
3 hydroxyacyl CoA dehydrogenase 3 oxooctadecanoyl CoA peroxisomal | H + 3 Oxooctadecanoyl CoA + Nicotinamide adenine dinucleotide reduced <=> S 3 Hydroxyoctadecanoyl CoA + NAD+ | peroxisome | 1.1.1.35 | COBRAProtein370 [YALI0E15378p] | -
TGL | H2O + 0.01 triglyceride yeast specific => H + 0.0768 Palmitoyl CoA n C160CoA + 0.0374 Hexadecenoyl CoA n C161CoA + 0.0105 Stearoyl CoA n C180CoA + 0.249 Octadecenoyl CoA n C181CoA + 0.638 Octadecynoyl CoA n C182CoA + 0.01 1 2 Diacylglycerol yeast specific | cytoplasm | - | COBRAProtein624 [YALI0D17534g] or COBRAProtein625 [YALI0F10010g] | -
CoA transport peroxisome YL | Coenzyme_A [cytoplasm] <=> Coenzyme_A [peroxisome] | several | - | - | -
acetyl CoA C acetyltransferase octanoyl CoA peroxisomal | 3 Oxodecanoyl CoA + Coenzyme_A => Acetyl_CoA + Octanoyl CoA n C80CoA | peroxisome | 2.3.1.16, 2.3.1.9 | COBRAProtein21 [YALI0E18568g] | -
fatty acid oxidation octanoyl CoA peroxisomal | 3 Coenzyme_A + Octanoyl CoA n C80CoA + 3 O2 + 3 H2O + 3 NAD+ => 3 H + 4 Acetyl_CoA + 3 Hydrogen_peroxide + 3 Nicotinamide adenine dinucleotide reduced | peroxisome | - | - | -
acetyl CoA C acyltransferase decanoyl CoA peroxisomal | Coenzyme_A + 3 Oxododecanoyl CoA => Acetyl_CoA + Decanoyl CoA n C100CoA | peroxisome | 2.3.1.9 | COBRAProtein21 [YALI0E18568g] | -
acyl CoA oxidase decanoyl CoA peroxisomal | Decanoyl CoA n C100CoA + O2 => trans Dec 2 enoyl CoA + Hydrogen_peroxide | peroxisome | - | COBRAProtein33 [YALI0E32835g] or COBRAProtein31 [YALI0E06567g] or COBRAProtein30 [YALI0D24750g] or COBRAProtein29 [YALI0C23859g] or COBRAProtein32 [YALI0E27654g] or COBRAProtein34 [YALI0F10857g] | -
fatty acid oxidation decanoyl CoA peroxisomal YL | 4 Coenzyme_A + Decanoyl CoA n C100CoA + 4 O2 + 4 H2O + 4 NAD+ => 4 H + 5 Acetyl_CoA + 4 Hydrogen_peroxide + 4 Nicotinamide adenine dinucleotide reduced | peroxisome | - | - | -
acetyl CoA C acetyltransferase dodecanoyl peroxisomal | Coenzyme_A + 3 Oxotetradecanoyl CoA => Acetyl_CoA + Dodecanoyl CoA n C120CoA | peroxisome | 2.3.1.16, 2.3.1.9 | COBRAProtein21 [YALI0E18568g] | -
acyl CoA oxidase dodecanoyl CoA peroxisomal | Dodecanoyl CoA n C120CoA + O2 => Hydrogen_peroxide + trans Dodec 2 enoyl CoA | peroxisome | - | COBRAProtein33 [YALI0E32835g] or COBRAProtein31 [YALI0E06567g] or COBRAProtein30 [YALI0D24750g] or COBRAProtein29 [YALI0C23859g] or COBRAProtein32 [YALI0E27654g] or COBRAProtein34 [YALI0F10857g] | -
fatty acid oxidation dodecanoyl CoA peroxisomal YL | 5 Coenzyme_A + Dodecanoyl CoA n C120CoA + 5 O2 + 5 H2O + 5 NAD+ => 5 H + 6 Acetyl_CoA + 5 Hydrogen_peroxide + 5 Nicotinamide adenine dinucleotide reduced | peroxisome | - | - | -
acetyl CoA acyltransferase tetradecanoyl CoA peroxisomal | Coenzyme_A + 3 Oxohexadecanoyl CoA => Acetyl_CoA + Tetradecanoyl CoA n C140CoA | peroxisome | 2.3.1.155, 2.3.1.16, 2.3.1.9 | COBRAProtein21 [YALI0E18568g] | -
acyl CpA oxidase tetradecanoyl CoA peroxisomal | Tetradecanoyl CoA n C140CoA + O2 => Hydrogen_peroxide + trans Tetradec 2 enoyl CoA | peroxisome | - | COBRAProtein33 [YALI0E32835g] or COBRAProtein31 [YALI0E06567g] or COBRAProtein30 [YALI0D24750g] or COBRAProtein29 [YALI0C23859g] or COBRAProtein32 [YALI0E27654g] or COBRAProtein34 [YALI0F10857g] | -
acetyl CoA acyltransferase hexadecanoyl CoA peroxisomal | Coenzyme_A + 3 Oxooctadecanoyl CoA => Acetyl_CoA + Palmitoyl CoA n C160CoA | peroxisome | - | COBRAProtein21 [YALI0E18568g] | -
acyl CoA oxidase hexadecanoyl CoA peroxisomal | Palmitoyl CoA n C160CoA + O2 => Hydrogen_peroxide + trans Hexadec 2 enoyl CoA | peroxisome | - | COBRAProtein33 [YALI0E32835g] or COBRAProtein31 [YALI0E06567g] or COBRAProtein30 [YALI0D24750g] or COBRAProtein29 [YALI0C23859g] or COBRAProtein32 [YALI0E27654g] or COBRAProtein34 [YALI0F10857g] | -
fatty acid oxidation | 6 Coenzyme_A + 6 O2 + 6 H2O + Tetradecenoyl CoA n C141CoA + 6 NAD+ + Nicotinamide adenine dinucleotide phosphate reduced => 5 H + 7 Acetyl_CoA + 6 Hydrogen_peroxide + 6 Nicotinamide adenine dinucleotide reduced + NADP+ | peroxisome | - | - | -
Fatty acid oxidation | 6 Coenzyme_A + 5 O2 + 6 H2O + Tetradecenoyl CoA n C141CoA + 6 NAD+ => 6 H + 7 Acetyl_CoA + 5 Hydrogen_peroxide + 6 Nicotinamide adenine dinucleotide reduced | peroxisome | - | - | -
Fatty acid oxidation | 7 Coenzyme_A + 7 O2 + 7 H2O + Hexadecenoyl CoA n C161CoA + 7 NAD+ + Nicotinamide adenine dinucleotide phosphate reduced => 6 H + 8 Acetyl_CoA + 7 Hydrogen_peroxide + 7 Nicotinamide adenine dinucleotide reduced + NADP+ | peroxisome | - | - | -
Fatty acid oxidation | 7 Coenzyme_A + 6 O2 + 7 H2O + Hexadecenoyl CoA n C161CoA + 7 NAD+ => 7 H + 8 Acetyl_CoA + 6 Hydrogen_peroxide + 7 Nicotinamide adenine dinucleotide reduced | peroxisome | - | - | -
Fatty acid oxidation | 8 Coenzyme_A + 8 O2 + 8 H2O + Octadecenoyl CoA n C181CoA + 8 NAD+ + Nicotinamide adenine dinucleotide phosphate reduced => 7 H + 9 Acetyl_CoA + 8 Hydrogen_peroxide + 8 Nicotinamide adenine dinucleotide reduced + NADP+ | peroxisome | - | - | -
Fatty acid oxidation | 8 Coenzyme_A + 7 O2 + 8 H2O + Octadecenoyl CoA n C181CoA + 8 NAD+ => 8 H + 9 Acetyl_CoA + 7 Hydrogen_peroxide + 8 Nicotinamide adenine dinucleotide reduced | peroxisome | - | - | -
Fatty acid oxidation | 8 Coenzyme_A + 8 O2 + 8 H2O + Octadecynoyl CoA n C182CoA + 8 NAD+ + 2 Nicotinamide adenine dinucleotide phosphate reduced => 6 H + 9 Acetyl_CoA + 8 Hydrogen_peroxide + 8 Nicotinamide adenine dinucleotide reduced + 2 NADP+ | peroxisome | - | - | -
Fatty acid oxidation | 8 Coenzyme_A + 7 O2 + 8 H2O + Octadecynoyl CoA n C182CoA + 8 NAD+ + Nicotinamide adenine dinucleotide phosphate reduced => 7 H + 9 Acetyl_CoA + 7 Hydrogen_peroxide + 8 Nicotinamide adenine dinucleotide reduced + NADP+ | peroxisome | - | - | -
Fatty acid oxidation | 8 Coenzyme_A + 6 O2 + 8 H2O + Octadecynoyl CoA n C182CoA + 8 NAD+ => 8 H + 9 Acetyl_CoA + 6 Hydrogen_peroxide + 8 Nicotinamide adenine dinucleotide reduced | peroxisome | - | - | -
fatty acid oxidation hexanoyl CoA peroxisomal YL | 2 Coenzyme_A + 2 O2 + 2 H2O + 2 NAD+ + hexanoyl_CoA => 2 H + 3 Acetyl_CoA + 2 Hydrogen_peroxide + 2 Nicotinamide adenine dinucleotide reduced | peroxisome | - | - | -
fatty acid oxidation butanoyl CoA peroxisomal YL | Coenzyme_A + O2 + H2O + NAD+ + butanoyl_CoA => H + 2 Acetyl_CoA + Hydrogen_peroxide + Nicotinamide adenine dinucleotide reduced | peroxisome | - | COBRAProtein33 [YALI0E32835g] or COBRAProtein31 [YALI0E06567g] or COBRAProtein30 [YALI0D24750g] or COBRAProtein29 [YALI0C23859g] or COBRAProtein32 [YALI0E27654g] or COBRAProtein34 [YALI0F10857g] | -
extracelular lipases TAG | triacylglycerol => 0.06 Dodecanoate n C120 + 0.03 Glycerol + 0.27 Hexadecanoate n C160 + 0.17 Hexadecenoate n C161 + 0.05 octadecanoate n C180 + 0.24 octadecenoate n C181 + 0.09 octadecadienoate n C182 + 0.1 tetradecanoate n C140 + 0.02 Decanoate n C100 | extracellular | - | COBRAProtein634 [YALI0A20350g] | -